Escherichia coli K12 SEED model (migp11/consistency-analysis): Alanine biosynthesis
Organism: Escherichia coli K-12
3 reactions and 4 genes.

1. L-Valine:pyruvate aminotransferase (rxn00904), EC 2.6.1.66
   Pyruvate + L-Valine ⇌ L-Alanine + 3-Methyl-2-oxobutanoate  (cytosol)
   Genes: peg.3506

2. L-Alanine racemase (rxn00283), EC 5.1.1.1
   L-Alanine ⇌ D-Alanine  (cytosol)
   Genes: (peg.1176) or (peg.3963)

3. L-Valine:2-oxoglutarate aminotransferase (rxn00903), EC 2.6.1.6
   2-Oxoglutarate + L-Valine ⇌ DL-Glutaminic acid + 3-Methyl-2-oxobutanoate  (cytosol)
   Genes: peg.3700